Microbial metabolism in diverse environments - Anguilla rostrata (American eel)
KEGG pathway arot01120
Organism: Anguilla rostrata (American eel) (Eukaryotes > Animals > Fishes > other Teleostei)
The steps and any description are KEGG's general ones. This genome's genes are matched to them by orthology.
Class: Pathway map

Pentose phosphate pathway (Pentose phosphate cycle) (module M00004, complete in this genome):
(1) beta-D-Glucose 6-phosphate <=> D-Glucono-1,5-lactone 6-phosphate. beta-D-Glucose 6-phosphate + NADP+ <=> D-Glucono-1,5-lactone 6-phosphate + NADPH + H+ (R02736, EC 1.1.1.363, 1.1.1.49). Catalysed by glucose-6-phosphate 1-dehydrogenase: 135237527. Alternatively: beta-D-Glucose 6-phosphate + NAD+ <=> D-Glucono-1,5-lactone 6-phosphate + NADH + H+ (R10907, EC 1.1.1.363). Catalysed by glucose-6-phosphate 1-dehydrogenase: 135237527.
(2) D-Glucono-1,5-lactone 6-phosphate <=> 6-Phospho-D-gluconate. D-Glucono-1,5-lactone 6-phosphate + H2O <=> 6-Phospho-D-gluconate (R02035, EC 3.1.1.31). Catalysed by 6-phosphogluconolactonase: pgls (135243046).
(3) 6-Phospho-D-gluconate <=> D-Ribulose 5-phosphate. 6-Phospho-D-gluconate + NADP+ <=> D-Ribulose 5-phosphate + CO2 + NADPH + H+ (R01528, EC 1.1.1.44). Catalysed by 6-phosphogluconate dehydrogenase: pgd (135235374). Alternatively: 6-Phospho-D-gluconate + NAD+ <=> D-Ribulose 5-phosphate + CO2 + NADH + H+ (R10221, EC 1.1.1.343). Catalysed by 6-phosphogluconate dehydrogenase: pgd.
(4) D-Ribulose 5-phosphate <=> D-Xylulose 5-phosphate (R01529, EC 5.1.3.1). Catalysed by ribulose-phosphate 3-epimerase: rpe (135250735).
(5) From the product of step 3: D-Ribulose 5-phosphate <=> D-Ribose 5-phosphate. D-Ribose 5-phosphate <=> D-Ribulose 5-phosphate (R01056, EC 5.3.1.6). Catalysed by ribose 5-phosphate isomerase A: rpia (135254506).
(6) D-Ribose 5-phosphate + D-Xylulose 5-phosphate <=> Sedoheptulose 7-phosphate + D-Glyceraldehyde 3-phosphate. Sedoheptulose 7-phosphate + D-Glyceraldehyde 3-phosphate <=> D-Ribose 5-phosphate + D-Xylulose 5-phosphate (R01641, EC 2.2.1.1). Catalysed by transketolase: tkta (135234105), 135234805, tktb (135237110).
(7) Sedoheptulose 7-phosphate + D-Glyceraldehyde 3-phosphate <=> D-Erythrose 4-phosphate + D-Fructose 6-phosphate (R08575, EC 2.2.1.2). Catalysed by transaldolase: taldo1 (135255122).
(8) D-Erythrose 4-phosphate + D-Xylulose 5-phosphate <=> D-Fructose 6-phosphate + D-Glyceraldehyde 3-phosphate. D-Fructose 6-phosphate + D-Glyceraldehyde 3-phosphate <=> D-Erythrose 4-phosphate + D-Xylulose 5-phosphate (R01067, EC 2.2.1.1). Catalysed by transketolase: tkta, 135234805, tktb.
(9) D-Fructose 6-phosphate <=> alpha-D-Glucose 6-phosphate. alpha-D-Glucose 6-phosphate <=> D-Fructose 6-phosphate (R13199, EC 5.3.1.9). Catalysed by glucose-6-phosphate isomerase: gpib (135241671), 135255235.
(10) alpha-D-Glucose 6-phosphate <=> beta-D-Glucose 6-phosphate (R02739, EC 5.3.1.9). Catalysed by glucose-6-phosphate isomerase: gpib, 135255235.

Reductive pentose phosphate cycle (Calvin cycle) (module M00165, partly present):
(1) CO2 + D-Ribulose 1,5-bisphosphate <=> 3-Phospho-D-glycerate. Reaction R00024. No gene is listed for this step.
(2) 3-Phospho-D-glycerate <=> 3-Phospho-D-glyceroyl phosphate. ATP + 3-Phospho-D-glycerate <=> ADP + 3-Phospho-D-glyceroyl phosphate (R01512, EC 2.7.2.3). Catalysed by phosphoglycerate kinase: pgk1 (135262610).
(3) 3-Phospho-D-glyceroyl phosphate <=> D-Glyceraldehyde 3-phosphate. D-Glyceraldehyde 3-phosphate + Orthophosphate + NAD+ <=> 3-Phospho-D-glyceroyl phosphate + NADH + H+ (R01061, EC 1.2.1.12). Catalysed by glyceraldehyde 3-phosphate dehydrogenase (phosphorylating): gapdh (135240644), 135261584.
(4) D-Glyceraldehyde 3-phosphate <=> Glycerone phosphate (R01015, EC 5.3.1.1). Catalysed by triosephosphate isomerase (TIM): tpi1b (135240800), 135261542.
(5) D-Glyceraldehyde 3-phosphate + Glycerone phosphate <=> D-Fructose 1,6-bisphosphate. D-Fructose 1,6-bisphosphate <=> Glycerone phosphate + D-Glyceraldehyde 3-phosphate (R01068, EC 4.1.2.13). Catalysed by fructose-bisphosphate aldolase, class I: 135236417, aldoaa (135244005), aldoab (135249221), 135255922, aldob (135259525), aldocb (135263398).
(6) D-Fructose 1,6-bisphosphate <=> D-Fructose 6-phosphate. Reaction R00762. No gene is listed for this step.
(7) D-Fructose 6-phosphate + D-Glyceraldehyde 3-phosphate <=> D-Erythrose 4-phosphate + D-Xylulose 5-phosphate. Reaction R01067 (tkta, 135234805, tktb), as in step 8 of module M00004.
(8) D-Erythrose 4-phosphate + Glycerone phosphate <=> Sedoheptulose 1,7-bisphosphate. Sedoheptulose 1,7-bisphosphate <=> Glycerone phosphate + D-Erythrose 4-phosphate (R01829, EC 4.1.2.13). Catalysed by fructose-bisphosphate aldolase, class I: 135236417, aldoaa, aldoab, 135255922, aldob, aldocb.
(9) From the product of step 7: D-Erythrose 4-phosphate + D-Fructose 6-phosphate <=> Sedoheptulose 7-phosphate + D-Glyceraldehyde 3-phosphate. Reaction R08575 (taldo1), as in step 7 of module M00004.
(10) From the product of step 8: Sedoheptulose 1,7-bisphosphate <=> Sedoheptulose 7-phosphate. Reaction R01845. No gene is listed for this step.
(11) Sedoheptulose 7-phosphate + D-Glyceraldehyde 3-phosphate <=> D-Ribose 5-phosphate + D-Xylulose 5-phosphate. Reaction R01641 (tkta, 135234805, tktb), as in step 6 of module M00004.
(12) D-Ribose 5-phosphate <=> D-Ribulose 5-phosphate. Reaction R01056 (rpia), as in step 5 of module M00004.
(13) From the product of step 11: D-Xylulose 5-phosphate <=> D-Ribulose 5-phosphate. Reaction R01529 (rpe), as in step 4 of module M00004.
(14) D-Ribulose 5-phosphate <=> D-Ribulose 1,5-bisphosphate. Reaction R01523. No gene is listed for this step.

Further reactions:
- Acetyl-CoA <=> Malonyl-CoA. ATP + Acetyl-CoA + HCO3- <=> ADP + Orthophosphate + Malonyl-CoA (R00742, EC 6.4.1.2). Catalysed by acetyl-CoA carboxylase / biotin carboxylase 2: acacb (135264735); acetyl-CoA carboxylase / biotin carboxylase 1: acaca (135262544).
- 3-Hydroxypropionyl-CoA <=> Propenoyl-CoA. 3-Hydroxypropionyl-CoA <=> Propenoyl-CoA + H2O (R03045, EC 4.2.1.17). Catalysed by enoyl-CoA hydratase: echs1 (135244410); enoyl-CoA hydratase / 3-hydroxyacyl-CoA dehydrogenase / 3,2-trans-enoyl-CoA isomerase: ehhadh (135250804); enoyl-CoA hydratase / long-chain 3-hydroxyacyl-CoA dehydrogenase: hadhaa (135257778).
- Propanoyl-CoA <=> (S)-Methylmalonyl-CoA. ATP + Propanoyl-CoA + HCO3- <=> ADP + Orthophosphate + (S)-Methylmalonyl-CoA (R01859, EC 6.4.1.3). Catalysed by propionyl-CoA carboxylase alpha subunit: pcca (135241434); propionyl-CoA carboxylase beta subunit: pccb (135256695).
- (S)-Methylmalonyl-CoA <=> (R)-Methylmalonyl-CoA. (R)-Methylmalonyl-CoA <=> (S)-Methylmalonyl-CoA (R02765, EC 5.1.99.1). Catalysed by methylmalonyl-CoA/ethylmalonyl-CoA epimerase: mcee (135242702).
- (R)-Methylmalonyl-CoA <=> Succinyl-CoA (R00833, EC 5.4.99.2). Catalysed by methylmalonyl-CoA mutase: mmut (135257705).
- Succinate <=> Fumarate. Quinone + Succinate <=> Hydroquinone + Fumarate (R02164, EC 1.3.5.1). Catalysed by succinate dehydrogenase (ubiquinone) flavoprotein subunit: sdha (135261509); succinate dehydrogenase (ubiquinone) iron-sulfur subunit: sdhb (135237483); succinate dehydrogenase (ubiquinone) cytochrome b560 subunit: sdhc (135260646); succinate dehydrogenase (ubiquinone) membrane anchor subunit: 135236957.
- Fumarate <=> (S)-Malate. (S)-Malate <=> Fumarate + H2O (R01082, EC 4.2.1.2). Catalysed by fumarate hydratase, class II: fh (135247157).
- Crotonoyl-CoA <=> (S)-3-Hydroxybutanoyl-CoA. (S)-3-Hydroxybutanoyl-CoA <=> Crotonoyl-CoA + H2O (R03026, EC 4.2.1.17). Catalysed by enoyl-CoA hydratase: echs1; enoyl-CoA hydratase / 3-hydroxyacyl-CoA dehydrogenase / 3,2-trans-enoyl-CoA isomerase: ehhadh; enoyl-CoA hydratase / long-chain 3-hydroxyacyl-CoA dehydrogenase: hadhaa.
- (S)-3-Hydroxybutanoyl-CoA <=> Acetoacetyl-CoA. (S)-3-Hydroxybutanoyl-CoA + NAD+ <=> Acetoacetyl-CoA + NADH + H+ (R01975, EC 1.1.1.35). Catalysed by 3-hydroxyacyl-CoA dehydrogenase: hadh (135254746); enoyl-CoA hydratase / 3-hydroxyacyl-CoA dehydrogenase / 3,2-trans-enoyl-CoA isomerase: ehhadh.
- Acetoacetyl-CoA <=> Acetyl-CoA. 2 Acetyl-CoA <=> CoA + Acetoacetyl-CoA (R00238, EC 2.3.1.9). Catalysed by acetyl-CoA C-acetyltransferase: acat2 (135257667), acat1 (135262760).
- Oxaloacetate <=> (S)-Malate. (S)-Malate + NAD+ <=> Oxaloacetate + NADH + H+ (R00342, EC 1.1.1.37). Catalysed by malate dehydrogenase: 135244194, mdh1ab (135245275); malate dehydrogenase: mdh2 (135263887).
- 2-Oxoglutarate <=> Isocitrate. Isocitrate + NADP+ <=> 2-Oxoglutarate + CO2 + NADPH + H+ (R00267, EC 1.1.1.42). Catalysed by isocitrate dehydrogenase: 135241148, idh2 (135242685), idh1 (135251791).
- Isocitrate <=> cis-Aconitate. Isocitrate <=> cis-Aconitate + H2O (R01900, EC 4.2.1.3). Catalysed by aconitate hydratase: 135243092, aco2 (135248606), aco1 (135259296).
- cis-Aconitate <=> Citrate. Citrate <=> cis-Aconitate + H2O (R01325, EC 4.2.1.3). Catalysed by aconitate hydratase: 135243092, aco2, aco1.
- (2S)-Ethylmalonyl-CoA <=> (2R)-Ethylmalonyl-CoA (R09979, EC 5.1.99.1). Catalysed by methylmalonyl-CoA/ethylmalonyl-CoA epimerase: mcee.
- Oxaloacetate + Acetyl-CoA <=> Citrate. Citrate + CoA <=> Acetyl-CoA + H2O + Oxaloacetate (R00351, EC 2.3.3.1). Catalysed by citrate synthase: cs (135234434).
- Isocitrate <=> Oxalosuccinate. Isocitrate + NADP+ <=> Oxalosuccinate + NADPH + H+ (R01899, EC 1.1.1.42). Catalysed by isocitrate dehydrogenase: 135241148, idh2, idh1.
- Oxalosuccinate <=> 2-Oxoglutarate. Oxalosuccinate <=> 2-Oxoglutarate + CO2 (R00268, EC 1.1.1.42). Catalysed by isocitrate dehydrogenase: 135241148, idh2, idh1.
- 2-Oxoglutarate <=> L-Glutamate. L-Glutamate + NADP+ + H2O <=> 2-Oxoglutarate + Ammonia + NADPH + H+ (R00248, EC 1.4.1.3). Catalysed by glutamate dehydrogenase (NAD(P)+): 135244585, glud1b (135247492).
- Glutaryl-CoA <=> Crotonoyl-CoA. Glutaryl-CoA + Electron-transferring flavoprotein <=> Crotonoyl-CoA + Reduced electron-transferring flavoprotein + CO2 (R02488, EC 1.3.8.6). Catalysed by glutaryl-CoA dehydrogenase: gcdhb (135242830), gcdha (135248954).
- L-2-Aminoadipate <=> 2-Oxoadipate. L-2-Aminoadipate + 2-Oxoglutarate <=> 2-Oxoadipate + L-Glutamate (R01939, EC 2.6.1.39). Catalysed by kynurenine/2-aminoadipate aminotransferase: aadat (135259363).
- Glycine <=> L-Serine. 5,10-Methylenetetrahydrofolate + Glycine + H2O <=> Tetrahydrofolate + L-Serine (R00945, EC 2.1.2.1). Catalysed by glycine hydroxymethyltransferase: shmt2 (135237477), shmt1 (135243360).
- L-Serine <=> Hydroxypyruvate. L-Serine + Glyoxylate <=> Hydroxypyruvate + Glycine (R00588, EC 2.6.1.45). Catalysed by alanine-glyoxylate transaminase / serine-glyoxylate transaminase / serine-pyruvate transaminase: agxta (135252529), agxtb (135256766).
- Hydroxypyruvate <=> D-Glycerate. D-Glycerate + NAD+ <=> Hydroxypyruvate + NADH + H+ (R01388, EC 1.1.1.81). Catalysed by glyoxylate/hydroxypyruvate reductase: grhprb (135254390), grhpra (135254391).
- D-Glycerate <=> 2-Phospho-D-glycerate. D-Glycerate + ATP <=> 2-Phospho-D-glycerate + ADP (R08572, EC 2.7.1.165). Catalysed by glycerate 2-kinase: glyctk (135234139).
- 2-Phospho-D-glycerate <=> Phosphoenolpyruvate. 2-Phospho-D-glycerate <=> Phosphoenolpyruvate + H2O (R00658, EC 4.2.1.11). Catalysed by enolase 1/2/3: 135235353.
- 5-Carboxy-2-pentenoyl-CoA <=> (3S)-3-Hydroxyadipyl-CoA. 5-Carboxy-2-pentenoyl-CoA + H2O <=> (3S)-3-Hydroxyadipyl-CoA (R06942, EC 4.2.1.17). Catalysed by enoyl-CoA hydratase: echs1; enoyl-CoA hydratase / 3-hydroxyacyl-CoA dehydrogenase / 3,2-trans-enoyl-CoA isomerase: ehhadh; enoyl-CoA hydratase / long-chain 3-hydroxyacyl-CoA dehydrogenase: hadhaa.
- (3S)-3-Hydroxyadipyl-CoA <=> 3-Oxoadipyl-CoA. (3S)-3-Hydroxyadipyl-CoA + NAD+ <=> 3-Oxoadipyl-CoA + NADH + H+ (R06941, EC 1.1.1.35). Catalysed by 3-hydroxyacyl-CoA dehydrogenase: hadh; enoyl-CoA hydratase / 3-hydroxyacyl-CoA dehydrogenase / 3,2-trans-enoyl-CoA isomerase: ehhadh.
- Oxaloacetate <=> L-Aspartate. L-Aspartate + 2-Oxoglutarate <=> Oxaloacetate + L-Glutamate (R00355, EC 2.6.1.1). Catalysed by aspartate aminotransferase, cytoplasmic: 135261306; aspartate aminotransferase, mitochondrial: 135255785.
- Acetate <=> Acetyl-CoA. ATP + Acetate + CoA <=> AMP + Diphosphate + Acetyl-CoA (R00235, EC 6.2.1.1). Catalysed by acetyl-CoA synthetase: acss2 (135233990), 135237203, acss1 (135245265), 135257144, acss2l (135260977).
- Formate + Tetrahydrofolate <=> 10-Formyltetrahydrofolate. Tetrahydrofolate + Formate + ATP <=> ADP + Orthophosphate + 10-Formyltetrahydrofolate (R00943, EC 6.3.4.3). Catalysed by methylenetetrahydrofolate dehydrogenase (NADP+) / methenyltetrahydrofolate cyclohydrolase / formyltetrahydrofolate synthetase: mthfd1b (135249967), 135257122.
- 10-Formyltetrahydrofolate <=> 5,10-Methenyltetrahydrofolate. 5,10-Methenyltetrahydrofolate + H2O <=> 10-Formyltetrahydrofolate + H+ (R01655, EC 3.5.4.9). Catalysed by methylenetetrahydrofolate dehydrogenase (NADP+) / methenyltetrahydrofolate cyclohydrolase / formyltetrahydrofolate synthetase: mthfd1b, 135257122.
- 5,10-Methenyltetrahydrofolate <=> 5,10-Methylenetetrahydrofolate. 5,10-Methylenetetrahydrofolate + NADP+ <=> 5,10-Methenyltetrahydrofolate + NADPH (R01220, EC 1.5.1.5). Catalysed by methylenetetrahydrofolate dehydrogenase (NADP+) / methenyltetrahydrofolate cyclohydrolase / formyltetrahydrofolate synthetase: mthfd1b, 135257122.
- (2R)-3-Sulfolactate <=> 3-Sulfopyruvate. (2R)-3-Sulfolactate + NAD+ <=> 3-Sulfopyruvate + NADH + H+ (R07136, EC 1.1.1.37). Catalysed by malate dehydrogenase: 135244194, mdh1ab; malate dehydrogenase: mdh2.
- 3-Oxopropanoate <=> Acetyl-CoA. 3-Oxopropanoate + CoA + NAD+ <=> Acetyl-CoA + CO2 + NADH + H+ (R00705, EC 1.2.1.18, 1.2.1.27). Catalysed by malonate-semialdehyde dehydrogenase (acetylating) / methylmalonate-semialdehyde dehydrogenase: aldh6a1 (135251315).
- 3-Oxopropanoate <=> Acetyl-CoA. 3-Oxopropanoate + CoA + NADP+ <=> Acetyl-CoA + CO2 + NADPH + H+ (R00706, EC 1.2.1.18). Catalysed by malonate-semialdehyde dehydrogenase (acetylating) / methylmalonate-semialdehyde dehydrogenase: aldh6a1.
- Glycerone <=> Glycerone phosphate. ATP + Glycerone <=> ADP + Glycerone phosphate (R01011, EC 2.7.1.29). Catalysed by triose/dihydroxyacetone kinase / FAD-AMP lyase (cyclizing): tkfc (135259400).
- D-Fructose 6-phosphate <=> D-Fructose 1,6-bisphosphate. ATP + D-Fructose 6-phosphate <=> ADP + D-Fructose 1,6-bisphosphate (R00756, EC 2.7.1.11). Catalysed by 6-phosphofructokinase 1: 135234464, 135241295.
- (S)-Malate <=> Pyruvate + CO2. (S)-Malate + NADP+ <=> Pyruvate + CO2 + NADPH + H+ (R00216, EC 1.1.1.40). Catalysed by malate dehydrogenase (oxaloacetate-decarboxylating)(NADP+): 135240359, me1 (135258781).
- Sulfate <=> Adenylyl sulfate. ATP + Sulfate <=> Diphosphate + Adenylyl sulfate (R00529, EC 2.7.7.4). Catalysed by 3'-phosphoadenosine 5'-phosphosulfate synthase: papss2b (135246348), papss1 (135254742).
- Adenylyl sulfate <=> 3'-Phosphoadenylyl sulfate. ATP + Adenylyl sulfate <=> ADP + 3'-Phosphoadenylyl sulfate (R00509, EC 2.7.1.25). Catalysed by 3'-phosphoadenosine 5'-phosphosulfate synthase: papss2b, papss1.
- Acetaldehyde <=> Acetate. Acetaldehyde + NAD+ + H2O <=> Acetate + NADH + H+ (R00710, EC 1.2.1.3). Catalysed by aldehyde dehydrogenase (NAD+): 135235790, aldh16a1 (135243118), 135264143, aldh3a2b (135264144), 135264633; aldehyde dehydrogenase family 9 member A1: aldh9a1a.1 (135253868); aldehyde dehydrogenase family 7 member A1: aldh7a1 (135238952).
- Acetaldehyde <=> Acetate. Acetaldehyde + NADP+ + H2O <=> Acetate + NADPH + H+ (R00711, EC 1.2.1.5). Catalysed by aldehyde dehydrogenase (NAD(P)+): aldh3b1 (135243746), aldh3b4 (135264728).
- Ethylene oxide <=> Ethylene glycol. Ethylene oxide + H2O <=> Ethylene glycol (R05842, EC 3.3.2.10). Catalysed by soluble epoxide hydrolase / lipid-phosphate phosphatase: ephx2 (135238915).
- Glycolate <=> Glyoxylate. Glycolate + NADP+ <=> Glyoxylate + NADPH + H+ (R00465, EC 1.1.1.79). Catalysed by glyoxylate/hydroxypyruvate reductase: grhprb, grhpra.
- Glycolate <=> Glyoxylate. Glycolate + Oxygen <=> Glyoxylate + Hydrogen peroxide (R00475, EC 1.1.3.15). Catalysed by (S)-2-hydroxy-acid oxidase: hao2 (135240835), hao1 (135252634).
- Succinate <=> Succinyl-CoA. ITP + Succinate + CoA <=> IDP + Orthophosphate + Succinyl-CoA (R00727, EC 6.2.1.4). Catalysed by succinyl-CoA synthetase alpha subunit: suclg1 (135254708).
- Fumarate + Acetoacetate <=> 4-Fumarylacetoacetate. Acetoacetate + Fumarate <=> 4-Fumarylacetoacetate + H2O (R01364, EC 3.7.1.2). Catalysed by fumarylacetoacetase: fah (135255434).
- Pyruvate <=> Phosphoenolpyruvate. ATP + Pyruvate <=> ADP + Phosphoenolpyruvate (R00200, EC 2.7.1.40). Catalysed by pyruvate kinase: pklr (135233351), 135241901, pkma (135255203).
- Pyruvate <=> Acetyl-CoA. Pyruvate + CoA + NAD+ <=> Acetyl-CoA + CO2 + NADH + H+ (R00209, EC 1.2.1.104). Catalysed by pyruvate dehydrogenase E1 component subunit alpha: pdha1a (135263098); pyruvate dehydrogenase E1 component subunit beta: pdhb (135237840); dihydrolipoyl dehydrogenase: dldh (135258982); pyruvate dehydrogenase E2 component (dihydrolipoyllysine-residue acetyltransferase): 135235780, dlat (135263251).
- Succinate semialdehyde <=> Succinate. Succinate semialdehyde + NAD+ + H2O <=> Succinate + NADH + H+ (R00713, EC 1.2.1.24). Catalysed by succinate-semialdehyde dehydrogenase: aldh5a1 (135256809).
- Oxaloacetate <=> Phosphoenolpyruvate. GTP + Oxaloacetate <=> GDP + Phosphoenolpyruvate + CO2 (R00431, EC 4.1.1.32). Catalysed by phosphoenolpyruvate carboxykinase (GTP): pck1 (135237932), pck2 (135260998).
- Oxaloacetate <=> Phosphoenolpyruvate. ITP + Oxaloacetate <=> IDP + Phosphoenolpyruvate + CO2 (R00726, EC 4.1.1.32). Catalysed by phosphoenolpyruvate carboxykinase (GTP): pck1, pck2.
- L-Glutamate <=> 2-Oxoglutarate. L-Glutamate + NAD+ + H2O <=> 2-Oxoglutarate + Ammonia + NADH + H+ (R00243, EC 1.4.1.3). Catalysed by glutamate dehydrogenase (NAD(P)+): 135244585, glud1b.
- 2-Oxoglutarate <=> Succinyl-CoA. 2-Oxoglutarate + CoA + NAD+ <=> Succinyl-CoA + CO2 + NADH + H+ (R08549, EC 1.2.1.105). Catalysed by 2-oxoglutarate dehydrogenase E1 component: ogdhl (135244814); dihydrolipoyl dehydrogenase: dldh; 2-oxoglutarate dehydrogenase E2 component (dihydrolipoamide succinyltransferase): dlst (135250979), 135257085.
- L-Glutamate <=> 4-Aminobutanoate. L-Glutamate <=> 4-Aminobutanoate + CO2 (R00261, EC 4.1.1.15). Catalysed by glutamate decarboxylase: gad1a (135250629), gad2 (135253346), gad3 (135260866), 135260881.
- 4-Aminobutanoate <=> Succinate semialdehyde. 4-Aminobutanoate + 2-Oxoglutarate <=> Succinate semialdehyde + L-Glutamate (R01648, EC 2.6.1.19). Catalysed by 4-aminobutyrate aminotransferase / (S)-3-amino-2-methylpropionate transaminase: abat (135243716).
- L-Glutamate <=> L-Glutamyl-tRNA(Glu). tRNA(Glu) + L-Glutamate + ATP <=> L-Glutamyl-tRNA(Glu) + Diphosphate + AMP (R05578, EC 6.1.1.17). Catalysed by glutamyl-tRNA synthetase: ears2 (135248135); bifunctional glutamyl/prolyl-tRNA synthetase: eprs1 (135238434).
- 5-Aminolevulinate <=> Porphobilinogen. 2 5-Aminolevulinate <=> Porphobilinogen + 2 H2O (R00036, EC 4.2.1.24). Catalysed by porphobilinogen synthase: alad (135240067).
- Porphobilinogen <=> Hydroxymethylbilane. 4 Porphobilinogen + H2O <=> Hydroxymethylbilane + 4 Ammonia (R00084, EC 2.5.1.61). Catalysed by hydroxymethylbilane synthase: 135235600, hmbsa (135263197).
- Hydroxymethylbilane <=> Uroporphyrinogen III. Hydroxymethylbilane <=> Uroporphyrinogen III + H2O (R03165, EC 4.2.1.75). Catalysed by uroporphyrinogen-III synthase: uros (135247366).
- Isocitrate <=> 2-Oxoglutarate. Isocitrate + NAD+ <=> 2-Oxoglutarate + CO2 + NADH + H+ (R00709, EC 1.1.1.41). Catalysed by isocitrate dehydrogenase (NAD+): idh3g (135234376), idh3b (135240059), idh3a (135241779), 135255152.
- 3-Phospho-D-glycerate <=> 3-Phosphonooxypyruvate. 3-Phospho-D-glycerate + NAD+ <=> 3-Phosphonooxypyruvate + NADH + H+ (R01513, EC 1.1.1.95). Catalysed by D-3-phosphoglycerate dehydrogenase / 2-oxoglutarate reductase: phgdh (135251985).
- D-Ribose 5-phosphate <=> 5-Phospho-alpha-D-ribose 1-diphosphate. ATP + D-Ribose 5-phosphate <=> AMP + 5-Phospho-alpha-D-ribose 1-diphosphate (R01049, EC 2.7.6.1). Catalysed by ribose-phosphate pyrophosphokinase: 135240661, prps1b (135251143), prps1a (135262885).
- L-Pipecolate <=> (S)-2,3,4,5-Tetrahydropyridine-2-carboxylate. L-Pipecolate + Oxygen <=> (S)-2,3,4,5-Tetrahydropyridine-2-carboxylate + Hydrogen peroxide (R02204, EC 1.5.3.7). Catalysed by sarcosine oxidase / L-pipecolate oxidase: pipox (135236286).
- L-2-Aminoadipate 6-semialdehyde <=> L-2-Aminoadipate. L-2-Aminoadipate 6-semialdehyde + NAD+ + H2O <=> L-2-Aminoadipate + NADH + H+ (R03102, EC 1.2.1.31). Catalysed by aldehyde dehydrogenase family 7 member A1: aldh7a1.
- L-2-Aminoadipate 6-semialdehyde <=> L-2-Aminoadipate. L-2-Aminoadipate 6-semialdehyde + NADP+ + H2O <=> L-2-Aminoadipate + NADPH + H+ (R03103, EC 1.2.1.31). Catalysed by aldehyde dehydrogenase family 7 member A1: aldh7a1.
- L-Serine <=> 5,10-Methylenetetrahydromethanopterin. L-Serine + 5,6,7,8-Tetrahydromethanopterin <=> 5,10-Methylenetetrahydromethanopterin + Glycine + H2O (R09099, EC 2.1.2.1). Catalysed by glycine hydroxymethyltransferase: shmt2, shmt1.
- 2-Phospho-D-glycerate <=> 3-Phospho-D-glycerate (R01518, EC 5.4.2.11). Catalysed by 2,3-bisphosphoglycerate-dependent phosphoglycerate mutase: pgam2 (135239701), pgam1a (135244859), pgam1b (135247421).
- alpha-D-Glucose 6-phosphate <=> beta-D-Fructose 6-phosphate (R02740, EC 5.3.1.9). Catalysed by glucose-6-phosphate isomerase: gpib, 135255235.
- Homogentisate <=> 4-Maleylacetoacetate. Homogentisate + Oxygen <=> 4-Maleylacetoacetate (R02519, EC 1.13.11.5). Catalysed by homogentisate 1,2-dioxygenase: hgd (135253421).
- 4-Maleylacetoacetate <=> 4-Fumarylacetoacetate (R03181, EC 5.2.1.2). Catalysed by maleylacetoacetate isomerase: gstz1 (135251333).
- 3-Fumarylpyruvate <=> Fumarate + Pyruvate. 3-Fumarylpyruvate + H2O <=> Fumarate + Pyruvate (R01085, EC 3.7.1.5). Catalysed by acylpyruvate hydrolase: fahd1 (135244041).
- Gentisate aldehyde <=> 2,5-Dihydroxybenzoate. 2,5-Dihydroxybenzoate + Hydrogen peroxide <=> Gentisate aldehyde + Oxygen + H2O (R02657, EC 1.2.3.1). Catalysed by aldehyde oxidase: aox6 (135250408), aox5 (135250409).
- S-Formylglutathione <=> Formate. S-Formylglutathione + H2O <=> Formate + Glutathione (R00527, EC 3.1.2.12). Catalysed by S-formylglutathione hydrolase: esd (135251940).
- 5-Methyltetrahydrofolate <=> 5,10-Methylenetetrahydrofolate. 5-Methyltetrahydrofolate + NADP+ <=> 5,10-Methylenetetrahydrofolate + NADPH + H+ (R01224, EC 1.5.1.53). Catalysed by methylenetetrahydrofolate reductase (NADPH): mthfr (135233870).
- D-Gluconic acid <=> 6-Phospho-D-gluconate. ATP + D-Gluconic acid <=> ADP + 6-Phospho-D-gluconate (R01737, EC 2.7.1.12). Catalysed by gluconokinase: 135233487.
- Xanthine <=> Urate. Xanthine + NAD+ + H2O <=> Urate + NADH + H+ (R02103, EC 1.17.1.4). Catalysed by xanthine dehydrogenase/oxidase: xdh (135239412).
- Urate <=> 5-Hydroxyisourate. Urate + Oxygen + H2O <=> 5-Hydroxyisourate + Hydrogen peroxide (R02106, EC 1.7.3.3). Catalysed by urate oxidase: uox (135253742).
- 5-Hydroxyisourate <=> 5-Hydroxy-2-oxo-4-ureido-2,5-dihydro-1H-imidazole-5-carboxylate. 5-Hydroxyisourate + H2O <=> 5-Hydroxy-2-oxo-4-ureido-2,5-dihydro-1H-imidazole-5-carboxylate (R06601, EC 3.5.2.17). Catalysed by 5-hydroxyisourate hydrolase: uraha (135242367).
- (S)-Allantoin <=> Allantoate. (S)-Allantoin + H2O <=> Allantoate (R02425, EC 3.5.2.5). Catalysed by allantoinase: zgc:103559 (135252528).
- Allantoate <=> (S)-Ureidoglycolate + Urea. Allantoate + H2O <=> (S)-Ureidoglycolate + Urea (R02422, EC 3.5.3.4). Catalysed by allantoicase: allc (135257244).
- Ammonia <=> L-Glutamine. ATP + L-Glutamate + Ammonia <=> ADP + Orthophosphate + L-Glutamine (R00253, EC 6.3.1.2). Catalysed by glutamine synthetase: 135239789, glulb (135252491), glula (135258359).
- 1,3,7-Trimethyluric acid <=> 3,6,8-Trimethylallantoin. 1,3,7-Trimethyluric acid + Oxygen + 2 H2O <=> 3,6,8-Trimethylallantoin + CO2 + Hydrogen peroxide (R07981, EC 1.7.3.3). Catalysed by urate oxidase: uox.
- 3'-Phosphoadenylyl sulfate <=> Adenylyl sulfate. 3'-Phosphoadenylyl sulfate + H2O <=> Adenylyl sulfate + Orthophosphate (R00508, EC 3.1.3.7). Catalysed by 3'(2'), 5'-bisphosphate nucleotidase: bpnt1 (135257227); Golgi-resident PAP phosphatase: bpnt2 (135253543), 135260483.
- Sulfite <=> Sulfate. Sulfite + Oxygen + H2O <=> Sulfate + Hydrogen peroxide (R00533, EC 1.8.3.1). Catalysed by sulfite oxidase: suox (135237673).
- Hydrogen sulfide <=> S-Sulfanylglutathione. Hydrogen sulfide + Glutathione + Quinone <=> S-Sulfanylglutathione + Hydroquinone (R11929, EC 1.8.5.8). Catalysed by eukaryotic sulfide quinone oxidoreductase: sqor (135242267).
- S-Sulfanylglutathione <=> Sulfite. S-Sulfanylglutathione + Oxygen + H2O <=> Glutathione + Sulfite (R08678, EC 1.13.11.18). Catalysed by sulfur dioxygenase: ethe1 (135237089).
- Methanethiol <=> Hydrogen sulfide. Methanethiol + Oxygen + H2O <=> Hydrogen sulfide + Formaldehyde + Hydrogen peroxide (R01851, EC 1.8.3.4). Catalysed by methanethiol oxidase: selenbp1 (135263833).
- Thiosulfate <=> Sulfite. Thiosulfate + Cyanide ion <=> Sulfite + Thiocyanate (R01931, EC 2.8.1.1). Catalysed by thiosulfate/3-mercaptopyruvate sulfurtransferase: 135243920.
- Carbamoyl phosphate <=> Ammonia + CO2. 2 ATP + Ammonia + CO2 + H2O <=> 2 ADP + Orthophosphate + Carbamoyl phosphate (R00149, EC 6.3.4.16). Catalysed by carbamoyl-phosphate synthase (ammonia): cps1 (135251771).
- D-Glucose 1-phosphate <=> UDP-glucose. UTP + D-Glucose 1-phosphate <=> Diphosphate + UDP-glucose (R00289, EC 2.7.7.9). Catalysed by UTP--glucose-1-phosphate uridylyltransferase: 135244182, ugp2b (135245274).
- O-Phospho-L-serine <=> L-Serine. O-Phospho-L-serine + H2O <=> L-Serine + Orthophosphate (R00582, EC 3.1.3.3). Catalysed by phosphoserine phosphatase: psph (135264176).
- Ethanol <=> Acetaldehyde. Ethanol + NADP+ <=> Acetaldehyde + NADPH + H+ (R00746, EC 1.1.1.2). Catalysed by alcohol dehydrogenase (NADP+): akr1a1a (135233316), akr1a1b (135253840).
- D-Fructose <=> D-Fructose 1-phosphate. ATP + D-Fructose <=> ADP + D-Fructose 1-phosphate (R00866, EC 2.7.1.3). Catalysed by ketohexokinase: khk (135253103).
- D-Fructose 1-phosphate <=> Glycerone phosphate. D-Fructose 1-phosphate <=> Glycerone phosphate + D-Glyceraldehyde (R02568, EC 4.1.2.13). Catalysed by fructose-bisphosphate aldolase, class I: 135236417, aldoaa, aldoab, 135255922, aldob, aldocb.
- alpha-D-Glucose <=> beta-D-Glucose (R01602, EC 5.1.3.3). Catalysed by aldose 1-epimerase: galm (135244579).
- D-Glucono-1,5-lactone <=> D-Gluconic acid. D-Glucono-1,5-lactone + H2O <=> D-Gluconic acid (R01519, EC 3.1.1.17). Catalysed by gluconolactonase: rgn (135240368).
- beta-D-Glucose <=> beta-D-Glucose 6-phosphate. ATP + beta-D-Glucose <=> ADP + beta-D-Glucose 6-phosphate (R01600, EC 2.7.1.1, 2.7.1.2). Catalysed by hexokinase: hk2 (135264875); glucokinase: 135238951, gck (135264879).
- beta-D-Glucose <=> beta-D-Glucose 6-phosphate. beta-D-Glucose + ADP <=> beta-D-Glucose 6-phosphate + AMP (R09086, EC 2.7.1.147). Catalysed by ADP-dependent glucokinase: adpgk (135242314), adpgk2 (135253216).
- alpha-D-Glucose <=> alpha-D-Glucose 6-phosphate. ATP + alpha-D-Glucose <=> ADP + alpha-D-Glucose 6-phosphate (R01786, EC 2.7.1.1, 2.7.1.2). Catalysed by hexokinase: hk2; glucokinase: 135238951, gck.
- alpha-D-Glucose <=> alpha-D-Glucose 6-phosphate. alpha-D-Glucose + ADP <=> alpha-D-Glucose 6-phosphate + AMP (R09085, EC 2.7.1.147). Catalysed by ADP-dependent glucokinase: adpgk, adpgk2.
- D-Glucose 1-phosphate <=> alpha-D-Glucose 6-phosphate (R00959, EC 5.4.2.2). Catalysed by phosphoglucomutase: pgm1 (135253082), 135256565; phosphoglucomutase / phosphopentomutase: pgm2 (135254383).
- Butanoyl-CoA <=> Crotonoyl-CoA. Butanoyl-CoA + FAD <=> FADH2 + Crotonoyl-CoA (R01175, EC 1.3.8.1). Catalysed by butyryl-CoA dehydrogenase: acads (135239144).
- Benzoyl phosphate <=> Benzoate. Benzoyl phosphate + H2O <=> Benzoate + Orthophosphate (R01421, EC 3.6.1.7). Catalysed by acylphosphatase: 135244990, 135250114, acyp1 (135251196).
- D-Glucuronate <=> D-Glucuronate 1-phosphate. ATP + D-Glucuronate <=> ADP + D-Glucuronate 1-phosphate (R01476, EC 2.7.1.43). Catalysed by glucuronokinase: gkup (135236221).
- Pyridoxal <=> 4-Pyridoxate. Pyridoxal + Oxygen + H2O <=> 4-Pyridoxate + Hydrogen peroxide (R01709, EC 1.2.3.1). Catalysed by aldehyde oxidase: aox6, aox5.
- Pyridoxamine <=> Pyridoxal. Pyridoxamine + H2O + Oxygen <=> Pyridoxal + Ammonia + Hydrogen peroxide (R01710, EC 1.4.3.5). Catalysed by pyridoxamine 5'-phosphate oxidase: pnpo (135247661).
- Pyridoxine <=> Pyridoxal. Pyridoxine + Oxygen <=> Pyridoxal + Hydrogen peroxide (R01711, EC 1.4.3.5). Catalysed by pyridoxamine 5'-phosphate oxidase: pnpo.
- L-Threonine <=> Glycine. L-Threonine <=> Glycine + Acetaldehyde (R00751, EC 4.1.2.48). Catalysed by threonine aldolase: tha1 (135243302).
- (S)-Lactate <=> Pyruvate. (S)-Lactate + NAD+ <=> Pyruvate + NADH + H+ (R00703, EC 1.1.1.27). Catalysed by L-lactate dehydrogenase: 135255659, ldhba (135259162).
- epsilon-Caprolactone <=> 6-Hydroxyhexanoic acid. epsilon-Caprolactone + H2O <=> 6-Hydroxyhexanoic acid (R03751, EC 3.1.1.17). Catalysed by gluconolactonase: rgn.
- 6-Hydroxyhexanoic acid <=> Adipate semialdehyde. 6-Hydroxyhexanoic acid + NADP+ <=> Adipate semialdehyde + NADPH + H+ (R05231, EC 1.1.1.2). Catalysed by alcohol dehydrogenase (NADP+): akr1a1a, akr1a1b.
- 3-Hydroxy-3-(4-methylpent-3-en-1-yl)glutaryl-CoA <=> 7-Methyl-3-oxo-6-octenoyl-CoA. 3-Hydroxy-3-(4-methylpent-3-en-1-yl)glutaryl-CoA <=> 7-Methyl-3-oxo-6-octenoyl-CoA + Acetate (R08090, EC 4.1.3.4). Catalysed by hydroxymethylglutaryl-CoA lyase: hmgcl (135241521), hmgcll1 (135244920).
- 3-Hydroxy-5-methylhex-4-enoyl-CoA <=> 5-Methyl-3-oxo-4-hexenoyl-CoA. 3-Hydroxy-5-methylhex-4-enoyl-CoA + NAD+ <=> 5-Methyl-3-oxo-4-hexenoyl-CoA + NADH + H+ (R08094, EC 1.1.1.35). Catalysed by 3-hydroxyacyl-CoA dehydrogenase: hadh.
- O-Phospho-L-serine <=> 3-Phosphonooxypyruvate. O-Phospho-L-serine + 2-Oxoglutarate <=> 3-Phosphonooxypyruvate + L-Glutamate (R04173, EC 2.6.1.52). Catalysed by phosphoserine aminotransferase: psat1 (135233474).
- Protoanemonin <=> cis-Acetylacrylate. Protoanemonin + H2O <=> cis-Acetylacrylate (R05510, EC 3.1.1.45). Catalysed by carboxymethylenebutenolidase: cmbl (135253619).
- cis-4-Carboxymethylenebut-2-en-4-olide <=> 2-Maleylacetate. cis-4-Carboxymethylenebut-2-en-4-olide + H2O <=> 2-Maleylacetate (R03893, EC 3.1.1.45). Catalysed by carboxymethylenebutenolidase: cmbl.
- Chloroacetaldehyde <=> Chloroacetic acid. Chloroacetaldehyde + NAD+ + H2O <=> Chloroacetic acid + NADH + H+ (R05286, EC 1.2.1.3). Catalysed by aldehyde dehydrogenase (NAD+): 135235790, aldh16a1, 135264143, aldh3a2b, 135264633.
- trans-3-Chloroallyl aldehyde <=> trans-3-Chloroacrylic acid. trans-3-Chloroallyl aldehyde + H2O <=> trans-3-Chloroacrylic acid + 2 H+ (R05237, EC 1.2.1.3). Catalysed by aldehyde dehydrogenase (NAD+): 135235790, aldh16a1, 135264143, aldh3a2b, 135264633.
- cis-3-Chloroallyl aldehyde <=> cis-3-Chloroacrylic acid. cis-3-Chloroallyl aldehyde + H2O <=> cis-3-Chloroacrylic acid + 2 H+ (R05238, EC 1.2.1.3). Catalysed by aldehyde dehydrogenase (NAD+): 135235790, aldh16a1, 135264143, aldh3a2b, 135264633.
- Phenylacetaldehyde <=> Phenylacetic acid. Phenylacetaldehyde + NAD+ + H2O <=> Phenylacetic acid + NADH + H+ (R02536, EC 1.2.1.5). Catalysed by aldehyde dehydrogenase (NAD(P)+): aldh3b1, aldh3b4.
- Phenylacetaldehyde <=> Phenylacetic acid. Phenylacetaldehyde + NADP+ + H2O <=> Phenylacetic acid + NADPH + H+ (R02537, EC 1.2.1.5). Catalysed by aldehyde dehydrogenase (NAD(P)+): aldh3b1, aldh3b4.
- cis-2-Chloro-4-carboxymethylenebut-2-en-1,4-olide <=> 2-Chloromaleylacetate. cis-2-Chloro-4-carboxymethylenebut-2-en-1,4-olide + H2O <=> 2-Chloromaleylacetate (R05511, EC 3.1.1.45). Catalysed by carboxymethylenebutenolidase: cmbl.
- trans-4-Carboxymethylenebut-2-en-4-olide <=> 2-Maleylacetate. trans-4-Carboxymethylenebut-2-en-4-olide + H2O <=> 2-Maleylacetate (R06838, EC 3.1.1.45). Catalysed by carboxymethylenebutenolidase: cmbl.
- 2,5-Dichloro-carboxymethylenebut-2-en-4-olide <=> 2,5-Dichloro-4-oxohex-2-enedioate. 2,5-Dichloro-carboxymethylenebut-2-en-4-olide + H2O <=> 2,5-Dichloro-4-oxohex-2-enedioate (R06835, EC 3.1.1.45). Catalysed by carboxymethylenebutenolidase: cmbl.
- Citronellyl-CoA <=> Geranoyl-CoA. Citronellyl-CoA + Acceptor <=> Geranoyl-CoA + Reduced acceptor (R08089, EC 1.3.99.-). Catalysed by citronellyl-CoA dehydrogenase: zgc:85777 (135261715).
- 5-Fluoromuconolactone <=> 2-Maleylacetate. 5-Fluoromuconolactone + H2O <=> 2-Maleylacetate + Hydrofluoric acid (R08120, EC 3.1.1.45). Catalysed by carboxymethylenebutenolidase: cmbl.
- 4-Fluoromuconolactone <=> 2-Maleylacetate. 4-Fluoromuconolactone + H2O <=> 2-Maleylacetate + Hydrofluoric acid (R08121, EC 3.1.1.45). Catalysed by carboxymethylenebutenolidase: cmbl.
- L-Fucose <=> L-Fucono-1,5-lactone. L-Fucose + NAD+ <=> L-Fucono-1,5-lactone + NADH + H+ (R08926, EC 1.1.1.122). Catalysed by D-threo-aldose 1-dehydrogenase: hsd17b14 (135243245).
- L-Fuconate <=> 2-Dehydro-3-deoxy-L-fuconate. L-Fuconate <=> 2-Dehydro-3-deoxy-L-fuconate + H2O (R03688, EC 4.2.1.68). Catalysed by L-fuconate dehydratase: enosf1 (135253511).
- 2,3,5-Trichlorodienelactone <=> 2,3,5-Trichloromaleylacetate. 2,3,5-Trichlorodienelactone + H2O <=> 2,3,5-Trichloromaleylacetate (R09136, EC 3.1.1.45). Catalysed by carboxymethylenebutenolidase: cmbl.
- 3-Chloro-2-methyldienelactone <=> 3-Chloro-2-methylmaleylacetate. 3-Chloro-2-methyldienelactone + H2O <=> 3-Chloro-2-methylmaleylacetate (R09220, EC 3.1.1.45). Catalysed by carboxymethylenebutenolidase: cmbl.
- 2-Chloro-5-methyl-cis-dienelactone <=> 2-Chloro-5-methylmaleylacetate. 2-Chloro-5-methyl-cis-dienelactone + H2O <=> 2-Chloro-5-methylmaleylacetate (R09222, EC 3.1.1.45). Catalysed by carboxymethylenebutenolidase: cmbl.

Other genes on the map:
- amacr (135239866): alpha-methylacyl-CoA racemase [K01796; EC 5.1.99.4]
- fuom (135244413): L-fucose mutarotase [K02431; EC 5.1.3.29]
- pdhx (135241512): dihydrolipoamide dehydrogenase-binding protein of pyruvate dehydrogenase complex [K13997]

Modules complete in this genome:
- Pentose phosphate pathway (Pentose phosphate cycle) (M00004)
- Pentose phosphate pathway, oxidative phase, glucose-6P => ribulose-5P (M00006)
- Pentose phosphate pathway, non-oxidative phase, fructose-6P => ribose-5P (M00007)
